One subsystem of AGORA2 Escherichia coli KTE204, a genome-scale metabolic model of Escherichia coli KTE204, version 2.01: 17 reactions and 24 genes.

1. 5aizc decarboxylase, EC 4.1.1.21
   5-amino-1-(5-phospho-D-ribosyl)imidazole-4-carboxylate + H+ → 5-amino-1-(5-phospho-D-ribosyl)imidazole + CO2  (cytosol)
   Genes: (A15I_RS22300 and A15I_RS22305) or A15I_RS22305 or A15I_RS22300

2. 5-Hydroxyisourate amidohydrolase
   5-Hydroxyisourate + H2O ⇌ 5-Hydroxy-2-oxo-4-ureido-2,5-dihydro-1H-imidazole-5-carboxylate + H+  (cytosol)
   Genes: A15I_RS19485 or WP_000126528.1

3. Adenosine Deaminase, EC 3.5.4.4
   Adenosine + H2O + H+ → Inosine + Ammonium  (cytosol)
   Genes: A15I_RS16560 or WP_000567490.1

4. Purine-Nucleoside Phosphorylase (Inosine), EC 2.4.2.1, 2.4.2.15
   Inosine + phosphate ⇌ Hypoxanthine + alpha-D-Ribose 1-phosphate  (cytosol)
   Genes: A15I_RS01110 or WP_000224877.1

5. Purine-Nucleoside Phosphorylase (Deoxyinosine), EC 2.4.2.1, 2.4.2.4
   Deoxyinosine + phosphate ⇌ 2-Deoxy-D-ribose 1-phosphate + Hypoxanthine  (cytosol)
   Genes: A15I_RS01110 or WP_000224877.1

6. Purine-Nucleoside Phosphorylase (Deoxyadenosine), EC 2.4.2.1
   2-deoxyadenosine + phosphate ⇌ 2-Deoxy-D-ribose 1-phosphate + Adenine  (cytosol)
   Genes: A15I_RS01110 or WP_000224877.1

7. Purine-Nucleoside Phosphorylase (Deoxyguanosine), EC 2.4.2.1, 2.4.2.4
   Deoxyguanosine + phosphate ⇌ 2-Deoxy-D-ribose 1-phosphate + Guanine  (cytosol)
   Genes: A15I_RS01110 or WP_000224877.1

8. Guanine Deaminase, EC 3.5.4.3
   Guanine + H2O + H+ → Ammonium + Xanthine  (cytosol)
   Genes: (WP_001377034.1 or A15I_RS10590) or (A15I_RS16560 or WP_000567490.1)

9. Xanthine phosphoribosyltransferase, reversible, EC 2.4.2.22, 2.4.2.8
   Diphosphate + Xanthosine 5-phosphate ⇌ 5-Phospho-alpha-D-ribose 1-diphosphate + Xanthine  (cytosol)
   Genes: A15I_RS00405 or A15I_RS23540 or WP_001291990.1

10. Xanthine:NAD+ Oxidoreductase, EC 1.17.1.4
   H2O + NAD+ + Xanthine → H+ + NADH + Urate  (cytosol)
   Genes: A15I_RS23480 or (A15I_RS10675 and A15I_RS10665 and A15I_RS10670)

11. Purine-Nucleoside Phosphorylase (Guanosine), EC 2.4.2.1, 2.4.2.15
   Guanosine + phosphate ⇌ Guanine + alpha-D-Ribose 1-phosphate  (cytosol)
   Genes: A15I_RS01110 or WP_000224877.1

12. Purine nucleoside:orthophosphate ribosyltransferase
   Nebularine + phosphate ⇌ Purine + alpha-D-Ribose 1-phosphate  (cytosol)
   Genes: WP_000224877.1

13. adenosine hydrolase, EC 3.2.2.8
   Adenosine + H2O → Adenine + D-ribose  (cytosol)
   Genes: A15I_RS14055 or A15I_RS00860

14. allantoinase, EC 3.5.2.5
   Allantoin + H2O → allantoate + H+  (cytosol)
   Genes: A15I_RS22355

15. 5-Nucleotidase (IMP), EC 3.1.3.5, 3.1.3.99
   H2O + IMP → Inosine + phosphate  (cytosol)
   Genes: A15I_RS22515 or A15I_RS03450

16. ureidoglycolate dehydrogenase, EC 1.1.1.154
   NAD+ + (-)-Ureidoglycolate → H+ + NADH + Oxalureate  (cytosol)
   Genes: (A15I_RS22330 or WP_000703947.1) or (A15I_RS22330 or WP_000703947.1)

17. (S)-urdglyc[c]:nad[c]P+ oxidoreductase, EC 1.1.1.154
   NADP+ + (-)-Ureidoglycolate ⇌ H+ + NADPH + Oxalureate  (cytosol)
   Genes: (A15I_RS22330 or WP_000703947.1) or (WP_000703947.1 or A15I_RS22330)

Genes: A15I_RS22300, A15I_RS22305, A15I_RS19485, WP_000126528.1, A15I_RS16560, WP_000567490.1, A15I_RS14055, A15I_RS00860, A15I_RS22355, WP_001377034.1, A15I_RS10590, A15I_RS22515, A15I_RS03450, WP_000224877.1, A15I_RS01110, A15I_RS22330, WP_000703947.1, A15I_RS00405, A15I_RS23540, WP_001291990.1, A15I_RS23480, A15I_RS10675, A15I_RS10665, A15I_RS10670

Subsystem: Purine catabolism